Squalene and cholesterol synthesis in Bacteroides thetaiotaomicron
Subsystem of Bacteroides_thetaiotaomicron_VPI_5482.mat&Lactobacillus_plantarum_JDM1.mat (Aruldoss-Immanuel/Community_model), a genome-scale metabolic model of Bacteroides thetaiotaomicron. It holds 6 reactions and 7 genes.

1. Isopentenyl-Diphosphate D-Isomerase
   Isopentenyl diphosphate <=> Dimethylallyl diphosphate  (c org1)
   Genes: 6666666.58896.peg.4229_org1 or 6666666.58896.peg.4472_org1

2. Hydroxymethylglutaryl CoA synthase
   CoA + H+ + Hydroxymethylglutaryl-CoA <=> Acetoacetyl-CoA + Acetyl-CoA + H2O  (c org2)
   Genes: 644042.15.peg.1771_org2

3. Mevalonate Kinase (ATP) Cytosol
   ATP + (R)-mevalonate => (R)-5-phosphonatomevalonate(3-) + ADP + H+  (c org2)
   Genes: 644042.15.peg.1495_org2

4. Phosphomevalonate Kinase, Cytosol
   (R)-5-phosphonatomevalonate(3-) + ATP => (R)-5-Diphosphomevalonate + ADP  (c org2)
   Genes: 644042.15.peg.1493_org2

5. Diphosphomevalonate Decarboxylase, Cytosol
   (R)-5-Diphosphomevalonate + ATP => ADP + CO2 + Isopentenyl diphosphate + phosphate  (c org2)
   Genes: 644042.15.peg.1494_org2

6. Isopentenyl-Diphosphate D-Isomerase
   Isopentenyl diphosphate <=> Dimethylallyl diphosphate  (c org2)
   Genes: 644042.15.peg.1492_org2